A KEGG organism pathway
Organism: Geobacillus thermodenitrificans (Prokaryotes > Bacteria > Bacilli > Geobacillus)
Projected from a reference pathway through KEGG orthologs, so not all of it need apply to this organism.

Reaction sequence 1:
1. Sulfate => Adenylyl sulfate. ATP + Sulfate <=> Diphosphate + Adenylyl sulfate (R00529, EC 2.7.7.4). Catalysed by sulfate adenylyltransferase: GTNG_0387.
2. Adenylyl sulfate => 3'-Phosphoadenylyl sulfate. ATP + Adenylyl sulfate <=> ADP + 3'-Phosphoadenylyl sulfate (R00509, EC 2.7.1.25). Catalysed by adenylylsulfate kinase: GTNG_0386.
3. 3'-Phosphoadenylyl sulfate => Sulfite. Thioredoxin + 3'-Phosphoadenylyl sulfate <=> Thioredoxin disulfide + Sulfite + Adenosine 3',5'-bisphosphate (R02021, EC 1.8.4.8). Catalysed by phosphoadenosine phosphosulfate reductase: GTNG_0389.
4. Sulfite => Hydrogen sulfide. Hydrogen sulfide + 3 NADP+ + 3 H2O <=> Sulfite + 3 NADPH + 3 H+ (R00858, EC 1.8.1.2). Catalysed by sulfite reductase (NADPH) flavoprotein alpha-component: GTNG_1269; sulfite reductase (NADPH) hemoprotein beta-component: GTNG_1270.

Further reactions:
* Hydrogen sulfide => L-Cysteine. O-Acetyl-L-serine + Hydrogen sulfide <=> L-Cysteine + Acetate (R00897, EC 2.5.1.47). Catalysed by cysteine synthase: GTNG_0065, GTNG_1373.

Other genes on the map:
* GTNG_0781: Conserved hypothetical protein [K16937; EC 1.8.5.2]
* GTNG_2031: Conserved hypothetical protein [K16937; EC 1.8.5.2]

Name of this pathway: Sulfur cycle - Geobacillus thermodenitrificans
KEGG pathway gtn01320
Class: Pathway map

Sulfur is one of the six most common chemical elements CHNOPS that constitute living organisms. This map shows a biogeochemical cycle of sulfur compounds and how different microorganisms are responsible for chemical transformations under different environments including atmospheric, hydrospheric and lithospheric environments. Details of chemical reactions and responsible enzymes are shown in map00920 for Sulfur metabolism. Here chemical transformations are represented by KEGG modules, including sulfur reduction from elemental sulfur to hydrogen sulfide by sulfur-reducing bacteria and archaea, sulfide oxidation from hydrogen sulfide to elemental sulfur by sulfur-oxidizing phototrophs, sulfur oxidataion from thiosulfate to sulfate by sulfur-oxidizing chemotrophs, dissimilatory sulfate reduction by sulfate-reducing bacteria and archaea, and assimilatory sulfate reduction by both prokaryotes and eukaryotes excluding animals.

Modules complete in this genome:
* Cysteine biosynthesis, serine => cysteine (M00021)
* Assimilatory sulfate reduction, sulfate => H2S (M00176)
